One subsystem of GCA_036503815.1 (dienerlab/2026_strain_course), a genome-scale metabolic model of an organism or community that the file does not name: 32 reactions and 28 genes.

reaction | equation | compartment | EC | gene rule | PMID
(S)-malate:NAD+ oxidoreductase | NAD + L-Malate <=> H+ + NADH + Oxaloacetate | cytosol | 1.1.1.37 | AP027764_1_531 | -
acetyl-CoA:oxaloacetate C-acetyltransferase (thioester-hydrolysing) | H2O + Acetyl-CoA + Oxaloacetate => H+ + CoA + Citrate | cytosol | 2.3.3.3, 2.3.3.16, 2.3.3.1 | AP027764_1_3117 or AP027764_1_3481 | -
citrate hydroxymutase | Citrate <=> Isocitrate | cytosol | 4.2.1.3 | AP027764_1_2567 or AP027764_1_3480 or AP027764_1_3704 | -
Isocitrate:NADP+ oxidoreductase (decarboxylating) | NADP + Isocitrate => CO2 + NADPH + 2-Oxoglutarate | cytosol | 1.1.1.42 | AP027764_1_2693 | -
2-Oxoglutarate dehydrogenase complex | NAD + 2-Oxoglutarate + CoA => CO2 + NADH + Succinyl-CoA | cytosol | 1.2.4.2 | AP027764_1_236 or AP027764_1_3110 or AP027764_1_3111 or AP027764_1_3511 or AP027764_1_3706 or AP027764_1_4291 | -
Succinate:CoA ligase (ADP-forming) | ATP + CoA + Succinate <=> Phosphate + ADP + Succinyl-CoA | cytosol | 6.2.1.5 | AP027764_1_3108 and AP027764_1_3109 | -
Isocitrate:NADP+ oxidoreductase (decarboxylating) | NADP + Isocitrate <=> H+ + NADPH + Oxalosuccinate | cytosol | 1.1.1.42 | AP027764_1_2693 | -
oxalosuccinate carboxy-lyase (2-oxoglutarate-forming) | H+ + Oxalosuccinate => CO2 + 2-Oxoglutarate | cytosol | 1.1.1.42 | AP027764_1_2693 | -
Isocitrate:NADP+ oxidoreductase | NADP + D-threo-Isocitric acid <=> H+ + NADPH + Oxalosuccinate | cytosol | 1.1.1.42 | AP027764_1_2693 | -
Isocitrate:NADP+ oxidoreductase | NADP + D-erythro-Isocitric acid <=> H+ + NADPH + Oxalosuccinate | cytosol | 1.1.1.42 | AP027764_1_2693 | -
isocitrate hydro-lyase (cis-aconitate-forming) | Isocitrate <=> H2O + cis-Aconitate | cytosol | 4.2.1.3 | AP027764_1_2567 or AP027764_1_3480 or AP027764_1_3704 | -
citrate hydro-lyase (cis-aconitate-forming) | Citrate <=> H2O + cis-Aconitate | cytosol | 4.2.1.3 | AP027764_1_2567 or AP027764_1_3480 or AP027764_1_3704 | -
isocitrate hydro-lyase (cis-aconitate-forming) | D-threo-Isocitric acid <=> H2O + cis-Aconitate | cytosol | 4.2.1.3 | AP027764_1_2567 or AP027764_1_3480 or AP027764_1_3704 | -
isocitrate hydro-lyase (cis-aconitate-forming) | D-erythro-Isocitric acid <=> H2O + cis-Aconitate | cytosol | 4.2.1.3 | AP027764_1_2567 or AP027764_1_3480 or AP027764_1_3704 | -
citrate hydroxymutase | Citrate <=> D-threo-Isocitric acid | cytosol | 4.2.1.3 | AP027764_1_2567 or AP027764_1_3480 or AP027764_1_3704 | -
Isocitrate:NADP+ oxidoreductase (decarboxylating) | NADP + D-threo-Isocitric acid => CO2 + NADPH + 2-Oxoglutarate | cytosol | 1.1.1.42 | AP027764_1_2693 | -
citrate hydroxymutase | Citrate <=> D-erythro-Isocitric acid | cytosol | 4.2.1.3 | AP027764_1_2567 or AP027764_1_3480 or AP027764_1_3704 | -
Isocitrate:NADP+ oxidoreductase (decarboxylating) | NADP + D-erythro-Isocitric acid => CO2 + NADPH + 2-Oxoglutarate | cytosol | 1.1.1.42 | AP027764_1_2693 | -
(S)-Malate:oxygen oxidoreductase | O2 + L-Malate => H2O2 + Oxaloacetate | cytosol | 1.1.5.4 | AP027764_1_1581 | -
(S)-malate hydro-lyase (fumarate-forming) | L-Malate <=> H2O + Fumarate | cytosol | 4.2.1.2 | AP027764_1_2263 or AP027764_1_2264 or AP027764_1_3104 or AP027764_1_4128 or AP027764_1_4145 or AP027764_1_838 | -
fumarate reductase | Fumarate + Menaquinol 8 => Succinate + Menaquinone 8 | cytosol | 1.3.5.1 | (AP027764_1_1236 or AP027764_1_3113 or AP027764_1_4112 or AP027764_1_4113) and AP027764_1_4114 and AP027764_1_4115 | -
fumarate reductase complex (i.e. FRD, involved in anaerobic respiration, repressed in aerobic respiration) | Succinate + Ubiquinone-8 => Fumarate + Ubiquinol-8 | cytosol | 1.3.5.1 | (AP027764_1_1236 or AP027764_1_3113 or AP027764_1_4112 or AP027764_1_4113) and AP027764_1_4114 and AP027764_1_4115 | -
fumarate reductase | Fumarate + 2-Demethylmenaquinol 8 => Succinate + 2-Demethylmenaquinone 8 | cytosol | 1.3.5.1 | (AP027764_1_1236 or AP027764_1_3113 or AP027764_1_4112 or AP027764_1_4113) and AP027764_1_4114 and AP027764_1_4115 | -
Succinic dehydrogenase | Succinate + Ubiquinone-6 => Fumarate + Ubiquinol-6 | cytosol | 1.3.5.1 | (AP027764_1_1236 or AP027764_1_3113 or AP027764_1_4112 or AP027764_1_4113) and AP027764_1_4114 and AP027764_1_4115 | -
fumarate reductase | Fumarate + Menaquinol6 => Succinate + Menaquinone6 | cytosol | 1.3.5.1 | (AP027764_1_1236 or AP027764_1_3113 or AP027764_1_4112 or AP027764_1_4113) and AP027764_1_4114 and AP027764_1_4115 | -
succinate dehydrogenase (menaquinol 7:0 proton) | Fumarate [cytosol] + mql7 [extracellular space] <=> Succinate [cytosol] + Menaquinone 7 [extracellular space] | several | 1.3.5.1 | (AP027764_1_1236 or AP027764_1_3113 or AP027764_1_4112 or AP027764_1_4113) and AP027764_1_4114 and AP027764_1_4115 | -
MDH4 | L-Malate + Menaquinone6 => Oxaloacetate + Menaquinol6 | cytosol | 1.1.5.4 | AP027764_1_1581 | -
succinate dehydrogenase (methylmenaquinol 7: 0proton) | Fumarate [cytosol] + methymenaquinol 7 [extracellular space] => Succinate [cytosol] + methylmenaquinone 7 [extracellular space] | several | 1.3.5.1 | (AP027764_1_1236 or AP027764_1_3113 or AP027764_1_4112 or AP027764_1_4113) and AP027764_1_4114 and AP027764_1_4115 | -
Malate dehydrogenase (menaquinone 8 as acceptor) | L-Malate + Menaquinone 8 => Oxaloacetate + Menaquinol 8 | cytosol | 1.1.5.4 | AP027764_1_1581 | -
Itaconate:CoA ligase (ADP-forming) | H+ + ATP + CoA + Itaconate <=> Phosphate + ADP + Itaconyl-CoA | cytosol | 6.2.1.5 | AP027764_1_3108 and AP027764_1_3109 | -
3-(3,5-Diiodo-4-hydroxyphenyl)lactate:NAD+ oxidoreductase | NAD + 3-(3,5-Diiodo-4-hydroxyphenyl)lactate <=> H+ + NADH + 3,5-Diiodo-4-hydroxyphenylpyruvate | cytosol | 1.1.1.37 | AP027764_1_531 | -
FAD-dependent malate dehydrogenase | L-Malate + Ubiquinone-8 => Oxaloacetate + Ubiquinol-8 | cytosol | 1.1.5.4 | AP027764_1_1581 | -

Subsystem: TCA cycle I (prokaryotic)